One subsystem of Mus musculus (SchroederLabWSU/ecMMU1868-TPS), a genome-scale metabolic model of Mus musculus: 6163 reactions and 291 genes (part 14 of 36).

1949. Resistance-Nodulation-Cell Division (RND) TCDB:2.A.60.1.5
   S-Glutathionyl-Ethacrynic-Acid [cytoplasm] + Prostaglandin-D1 [extracellular] + Bicarbonate [cytoplasm] + 0.0292857 prot_Q8BZU3 [cytoplasm] -> S-Glutathionyl-Ethacrynic-Acid [extracellular] + Prostaglandin-D1 [cytoplasm] + Bicarbonate [extracellular]
   Genes: Slco2b1

1950. Organic anion transporter 5 Utilized transport (reversible)
   Prostaglandin-D1 [cytoplasm] + 1.8277 prot_Q8VDE6 [cytoplasm] -> Prostaglandin-D1 [extracellular]
   Genes: Slc22a26

1951. Resistance-Nodulation-Cell Division (RND) TCDB:2.A.60.1.2
   Prostaglandin-D1 [extracellular] + Reduced Glutathione [cytoplasm] + Bicarbonate [cytoplasm] + 2.03531 prot_Q3TED0 [cytoplasm] -> Prostaglandin-D1 [cytoplasm] + Reduced Glutathione [extracellular] + Bicarbonate [extracellular]
   Genes: Slco2a1

1952. Organic anion transporter 5 Utilized transport (reversible)
   Prostaglandin-D1 [cytoplasm] + 1.52975 prot_A0JNU1 [cytoplasm] -> Prostaglandin-D1 [extracellular]
   Genes: Slc22a29

1953. Organic anion transporter 5 Utilized transport
   Prostaglandin-D1 [extracellular] + 1.85737 prot_Q76M72 [cytoplasm] -> Prostaglandin-D1 [cytoplasm]
   Genes: Slc22a27

1954. Organic anion transporter 5 Utilized transport (reversible)
   Prostaglandin-D1 [cytoplasm] + 1.63348 prot_Q810T7 [cytoplasm] -> Prostaglandin-D1 [extracellular]
   Genes: Slc22a30

1955. Organic anion transporter 5 Utilized transport
   Prostaglandin-D1 [extracellular] + 1.82202 prot_Q8VCA0 [cytoplasm] -> Prostaglandin-D1 [cytoplasm]
   Genes: Slc22a19

1956. Organic anion transporter 5 Utilized transport (reversible)
   Prostaglandin-D1 [cytoplasm] + 1.85833 prot_Q8BWE8 [cytoplasm] -> Prostaglandin-D1 [extracellular]
   Genes: Slc22a28

1957. Organic anion transporter 5 Utilized transport
   Prostaglandin-D1 [extracellular] + 1.8277 prot_Q8VDE6 [cytoplasm] -> Prostaglandin-D1 [cytoplasm]
   Genes: Slc22a26

1958. Organic anion transporter 5 Utilized transport
   Prostaglandin-D1 [extracellular] + 1.52975 prot_A0JNU1 [cytoplasm] -> Prostaglandin-D1 [cytoplasm]
   Genes: Slc22a29

1959. Organic anion transporter 5 Utilized transport
   Prostaglandin-D1 [extracellular] + 1.63348 prot_Q810T7 [cytoplasm] -> Prostaglandin-D1 [cytoplasm]
   Genes: Slc22a30

1960. Organic anion transporter 5 Utilized transport
   Prostaglandin-D1 [extracellular] + 1.85833 prot_Q8BWE8 [cytoplasm] -> Prostaglandin-D1 [cytoplasm]
   Genes: Slc22a28

1961. Resistance-Nodulation-Cell Division (RND) TCDB:2.A.60.1.2 (reversible)
   Reduced Glutathione [extracellular] + Bicarbonate [extracellular] + Prostaglandin D2 [cytoplasm] + 2.03531 prot_Q3TED0 [cytoplasm] -> Reduced Glutathione [cytoplasm] + Bicarbonate [cytoplasm] + Prostaglandin D2 [extracellular]
   Genes: Slco2a1

1962. Resistance-Nodulation-Cell Division (RND) TCDB:2.A.60.1.2
   Arachidonate [extracellular] + Reduced Glutathione [cytoplasm] + Bicarbonate [cytoplasm] + 2.03531 prot_Q3TED0 [cytoplasm] -> Arachidonate [cytoplasm] + Reduced Glutathione [extracellular] + Bicarbonate [extracellular]
   Genes: Slco2a1

1963. Resistance-Nodulation-Cell Division (RND) TCDB:2.A.60.1.2 (reversible)
   Prostaglandin-D3 [cytoplasm] + Reduced Glutathione [extracellular] + Bicarbonate [extracellular] + 2.03531 prot_Q3TED0 [cytoplasm] -> Prostaglandin-D3 [extracellular] + Reduced Glutathione [cytoplasm] + Bicarbonate [cytoplasm]
   Genes: Slco2a1

1964. Resistance-Nodulation-Cell Division (RND) TCDB:2.A.60.1.5
   Glutathionyl-Leuc4 [cytoplasm] + Prostaglandin-D3 [extracellular] + Bicarbonate [cytoplasm] + 0.0292857 prot_Q8BZU3 [cytoplasm] -> Glutathionyl-Leuc4 [extracellular] + Prostaglandin-D3 [cytoplasm] + Bicarbonate [extracellular]
   Genes: Slco2b1

1965. Organic anion transporter 5 Utilized transport (reversible)
   Prostaglandin-D3 [cytoplasm] + 1.85737 prot_Q76M72 [cytoplasm] -> Prostaglandin-D3 [extracellular]
   Genes: Slc22a27

1966. Resistance-Nodulation-Cell Division (RND) TCDB:2.A.60.1.5
   1-(S-Glutathionyl)-2,4-Dinitrobenzene [cytoplasm] + Prostaglandin-D3 [extracellular] + Bicarbonate [cytoplasm] + 0.0090418 prot_Q8BZU3 [cytoplasm] -> 1-(S-Glutathionyl)-2,4-Dinitrobenzene [extracellular] + Prostaglandin-D3 [cytoplasm] + Bicarbonate [extracellular]
   Genes: Slco2b1

1967. Organic anion transporter 5 Utilized transport (reversible)
   Prostaglandin-D3 [cytoplasm] + 1.82202 prot_Q8VCA0 [cytoplasm] -> Prostaglandin-D3 [extracellular]
   Genes: Slc22a19

1968. Resistance-Nodulation-Cell Division (RND) TCDB:2.A.60.1.5
   S-Glutathionyl-Ethacrynic-Acid [cytoplasm] + Prostaglandin-D3 [extracellular] + Bicarbonate [cytoplasm] + 0.0292857 prot_Q8BZU3 [cytoplasm] -> S-Glutathionyl-Ethacrynic-Acid [extracellular] + Prostaglandin-D3 [cytoplasm] + Bicarbonate [extracellular]
   Genes: Slco2b1

1969. Organic anion transporter 5 Utilized transport (reversible)
   Prostaglandin-D3 [cytoplasm] + 1.8277 prot_Q8VDE6 [cytoplasm] -> Prostaglandin-D3 [extracellular]
   Genes: Slc22a26

1970. Resistance-Nodulation-Cell Division (RND) TCDB:2.A.60.1.2
   Prostaglandin-D3 [extracellular] + Reduced Glutathione [cytoplasm] + Bicarbonate [cytoplasm] + 2.03531 prot_Q3TED0 [cytoplasm] -> Prostaglandin-D3 [cytoplasm] + Reduced Glutathione [extracellular] + Bicarbonate [extracellular]
   Genes: Slco2a1

1971. Organic anion transporter 5 Utilized transport (reversible)
   Prostaglandin-D3 [cytoplasm] + 1.52975 prot_A0JNU1 [cytoplasm] -> Prostaglandin-D3 [extracellular]
   Genes: Slc22a29

1972. Organic anion transporter 5 Utilized transport
   Prostaglandin-D3 [extracellular] + 1.85737 prot_Q76M72 [cytoplasm] -> Prostaglandin-D3 [cytoplasm]
   Genes: Slc22a27

1973. Organic anion transporter 5 Utilized transport (reversible)
   Prostaglandin-D3 [cytoplasm] + 1.63348 prot_Q810T7 [cytoplasm] -> Prostaglandin-D3 [extracellular]
   Genes: Slc22a30

1974. Organic anion transporter 5 Utilized transport
   Prostaglandin-D3 [extracellular] + 1.82202 prot_Q8VCA0 [cytoplasm] -> Prostaglandin-D3 [cytoplasm]
   Genes: Slc22a19

1975. Organic anion transporter 5 Utilized transport (reversible)
   Prostaglandin-D3 [cytoplasm] + 1.85833 prot_Q8BWE8 [cytoplasm] -> Prostaglandin-D3 [extracellular]
   Genes: Slc22a28

1976. Organic anion transporter 5 Utilized transport
   Prostaglandin-D3 [extracellular] + 1.8277 prot_Q8VDE6 [cytoplasm] -> Prostaglandin-D3 [cytoplasm]
   Genes: Slc22a26

1977. Organic anion transporter 5 Utilized transport
   Prostaglandin-D3 [extracellular] + 1.52975 prot_A0JNU1 [cytoplasm] -> Prostaglandin-D3 [cytoplasm]
   Genes: Slc22a29

1978. Organic anion transporter 5 Utilized transport
   Prostaglandin-D3 [extracellular] + 1.63348 prot_Q810T7 [cytoplasm] -> Prostaglandin-D3 [cytoplasm]
   Genes: Slc22a30

1979. Organic anion transporter 5 Utilized transport
   Prostaglandin-D3 [extracellular] + 1.85833 prot_Q8BWE8 [cytoplasm] -> Prostaglandin-D3 [cytoplasm]
   Genes: Slc22a28

1980. Resistance-Nodulation-Cell Division (RND) TCDB:2.A.60.1.2 (reversible)
   Reduced Glutathione [extracellular] + Bicarbonate [extracellular] + Prostaglandin E1 [cytoplasm] + 2.03531 prot_Q3TED0 [cytoplasm] -> Reduced Glutathione [cytoplasm] + Bicarbonate [cytoplasm] + Prostaglandin E1 [extracellular]
   Genes: Slco2a1

1981. Resistance-Nodulation-Cell Division (RND) TCDB:2.A.60.1.2
   Reduced Glutathione [cytoplasm] + Bicarbonate [cytoplasm] + Leukotriene D4 [extracellular] + 2.03531 prot_Q3TED0 [cytoplasm] -> Reduced Glutathione [extracellular] + Bicarbonate [extracellular] + Leukotriene D4 [cytoplasm]
   Genes: Slco2a1

1982. Resistance-Nodulation-Cell Division (RND) TCDB:2.A.60.1.2 (reversible)
   Prostaglandin-E3 [cytoplasm] + Reduced Glutathione [extracellular] + Bicarbonate [extracellular] + 2.03531 prot_Q3TED0 [cytoplasm] -> Prostaglandin-E3 [extracellular] + Reduced Glutathione [cytoplasm] + Bicarbonate [cytoplasm]
   Genes: Slco2a1

1983. Transport of Prostaglandin E3, Lactate Antiport (reversible)
   Prostaglandin-E3 [extracellular] + (S)-Lactate [cytoplasm] -> Prostaglandin-E3 [cytoplasm] + (S)-Lactate [extracellular]

1984. Transport of Prostaglandin E3, Lactate Antiport
   Prostaglandin-E3 [cytoplasm] + (S)-Lactate [extracellular] -> Prostaglandin-E3 [extracellular] + (S)-Lactate [cytoplasm]

1985. Resistance-Nodulation-Cell Division (RND) TCDB:2.A.60.1.5
   Glutathionyl-Leuc4 [cytoplasm] + Prostaglandin-E3 [extracellular] + Bicarbonate [cytoplasm] + 0.0292857 prot_Q8BZU3 [cytoplasm] -> Glutathionyl-Leuc4 [extracellular] + Prostaglandin-E3 [cytoplasm] + Bicarbonate [extracellular]
   Genes: Slco2b1

1986. Organic anion transporter 5 Utilized transport (reversible)
   Prostaglandin-E3 [cytoplasm] + 3.91085 prot_Q76M72 [cytoplasm] -> Prostaglandin-E3 [extracellular]
   Genes: Slc22a27

1987. Resistance-Nodulation-Cell Division (RND) TCDB:2.A.60.1.5
   1-(S-Glutathionyl)-2,4-Dinitrobenzene [cytoplasm] + Prostaglandin-E3 [extracellular] + Bicarbonate [cytoplasm] + 0.0090418 prot_Q8BZU3 [cytoplasm] -> 1-(S-Glutathionyl)-2,4-Dinitrobenzene [extracellular] + Prostaglandin-E3 [cytoplasm] + Bicarbonate [extracellular]
   Genes: Slco2b1

1988. Organic anion transporter 5 Utilized transport (reversible)
   Prostaglandin-E3 [cytoplasm] + 9.06038 prot_Q8VCA0 [cytoplasm] -> Prostaglandin-E3 [extracellular]
   Genes: Slc22a19

1989. Resistance-Nodulation-Cell Division (RND) TCDB:2.A.60.1.5
   S-Glutathionyl-Ethacrynic-Acid [cytoplasm] + Prostaglandin-E3 [extracellular] + Bicarbonate [cytoplasm] + 0.0292857 prot_Q8BZU3 [cytoplasm] -> S-Glutathionyl-Ethacrynic-Acid [extracellular] + Prostaglandin-E3 [cytoplasm] + Bicarbonate [extracellular]
   Genes: Slco2b1

1990. Organic anion transporter 5 Utilized transport (reversible)
   Prostaglandin-E3 [cytoplasm] + 12.9008 prot_Q8VDE6 [cytoplasm] -> Prostaglandin-E3 [extracellular]
   Genes: Slc22a26

1991. Resistance-Nodulation-Cell Division (RND) TCDB:2.A.60.1.2
   Prostaglandin-E3 [extracellular] + Reduced Glutathione [cytoplasm] + Bicarbonate [cytoplasm] + 2.03531 prot_Q3TED0 [cytoplasm] -> Prostaglandin-E3 [cytoplasm] + Reduced Glutathione [extracellular] + Bicarbonate [extracellular]
   Genes: Slco2a1

1992. Organic anion transporter 5 Utilized transport (reversible)
   Prostaglandin-E3 [cytoplasm] + 2.33831 prot_A0JNU1 [cytoplasm] -> Prostaglandin-E3 [extracellular]
   Genes: Slc22a29

1993. Organic anion transporter 5 Utilized transport
   Prostaglandin-E3 [extracellular] + 3.91085 prot_Q76M72 [cytoplasm] -> Prostaglandin-E3 [cytoplasm]
   Genes: Slc22a27

1994. Organic anion transporter 5 Utilized transport (reversible)
   Prostaglandin-E3 [cytoplasm] + 3.07617 prot_Q810T7 [cytoplasm] -> Prostaglandin-E3 [extracellular]
   Genes: Slc22a30

1995. Organic anion transporter 5 Utilized transport
   Prostaglandin-E3 [extracellular] + 9.06038 prot_Q8VCA0 [cytoplasm] -> Prostaglandin-E3 [cytoplasm]
   Genes: Slc22a19

1996. Organic anion transporter 5 Utilized transport (reversible)
   Prostaglandin-E3 [cytoplasm] + 1.66829 prot_Q8BWE8 [cytoplasm] -> Prostaglandin-E3 [extracellular]
   Genes: Slc22a28

1997. Organic anion transporter 5 Utilized transport
   Prostaglandin-E3 [extracellular] + 12.9008 prot_Q8VDE6 [cytoplasm] -> Prostaglandin-E3 [cytoplasm]
   Genes: Slc22a26

1998. Organic anion transporter 5 Utilized transport
   Prostaglandin-E3 [extracellular] + 2.33831 prot_A0JNU1 [cytoplasm] -> Prostaglandin-E3 [cytoplasm]
   Genes: Slc22a29

1999. Organic anion transporter 5 Utilized transport
   Prostaglandin-E3 [extracellular] + 3.07617 prot_Q810T7 [cytoplasm] -> Prostaglandin-E3 [cytoplasm]
   Genes: Slc22a30

2000. Organic anion transporter 5 Utilized transport
   Prostaglandin-E3 [extracellular] + 1.66829 prot_Q8BWE8 [cytoplasm] -> Prostaglandin-E3 [cytoplasm]
   Genes: Slc22a28

2001. Resistance-Nodulation-Cell Division (RND) TCDB:2.A.60.1.2 (reversible)
   Prostaglandin-F1Alpha [cytoplasm] + Reduced Glutathione [extracellular] + Bicarbonate [extracellular] + 2.03531 prot_Q3TED0 [cytoplasm] -> Prostaglandin-F1Alpha [extracellular] + Reduced Glutathione [cytoplasm] + Bicarbonate [cytoplasm]
   Genes: Slco2a1

2002. Resistance-Nodulation-Cell Division (RND) TCDB:2.A.60.1.5
   Glutathionyl-Leuc4 [cytoplasm] + Prostaglandin-F1Alpha [extracellular] + Bicarbonate [cytoplasm] + 0.0292857 prot_Q8BZU3 [cytoplasm] -> Glutathionyl-Leuc4 [extracellular] + Prostaglandin-F1Alpha [cytoplasm] + Bicarbonate [extracellular]
   Genes: Slco2b1

2003. Organic anion transporter 5 Utilized transport (reversible)
   Prostaglandin-F1Alpha [cytoplasm] + 1.85737 prot_Q76M72 [cytoplasm] -> Prostaglandin-F1Alpha [extracellular]
   Genes: Slc22a27

2004. Resistance-Nodulation-Cell Division (RND) TCDB:2.A.60.1.5
   1-(S-Glutathionyl)-2,4-Dinitrobenzene [cytoplasm] + Prostaglandin-F1Alpha [extracellular] + Bicarbonate [cytoplasm] + 0.0090418 prot_Q8BZU3 [cytoplasm] -> 1-(S-Glutathionyl)-2,4-Dinitrobenzene [extracellular] + Prostaglandin-F1Alpha [cytoplasm] + Bicarbonate [extracellular]
   Genes: Slco2b1

2005. Organic anion transporter 5 Utilized transport (reversible)
   Prostaglandin-F1Alpha [cytoplasm] + 1.82202 prot_Q8VCA0 [cytoplasm] -> Prostaglandin-F1Alpha [extracellular]
   Genes: Slc22a19

2006. Resistance-Nodulation-Cell Division (RND) TCDB:2.A.60.1.5
   S-Glutathionyl-Ethacrynic-Acid [cytoplasm] + Prostaglandin-F1Alpha [extracellular] + Bicarbonate [cytoplasm] + 0.0292857 prot_Q8BZU3 [cytoplasm] -> S-Glutathionyl-Ethacrynic-Acid [extracellular] + Prostaglandin-F1Alpha [cytoplasm] + Bicarbonate [extracellular]
   Genes: Slco2b1

2007. Organic anion transporter 5 Utilized transport (reversible)
   Prostaglandin-F1Alpha [cytoplasm] + 1.8277 prot_Q8VDE6 [cytoplasm] -> Prostaglandin-F1Alpha [extracellular]
   Genes: Slc22a26

2008. Resistance-Nodulation-Cell Division (RND) TCDB:2.A.60.1.2
   Prostaglandin-F1Alpha [extracellular] + Reduced Glutathione [cytoplasm] + Bicarbonate [cytoplasm] + 2.03531 prot_Q3TED0 [cytoplasm] -> Prostaglandin-F1Alpha [cytoplasm] + Reduced Glutathione [extracellular] + Bicarbonate [extracellular]
   Genes: Slco2a1

2009. Organic anion transporter 5 Utilized transport (reversible)
   Prostaglandin-F1Alpha [cytoplasm] + 1.52975 prot_A0JNU1 [cytoplasm] -> Prostaglandin-F1Alpha [extracellular]
   Genes: Slc22a29

2010. Organic anion transporter 5 Utilized transport
   Prostaglandin-F1Alpha [extracellular] + 1.85737 prot_Q76M72 [cytoplasm] -> Prostaglandin-F1Alpha [cytoplasm]
   Genes: Slc22a27

2011. Organic anion transporter 5 Utilized transport (reversible)
   Prostaglandin-F1Alpha [cytoplasm] + 1.63348 prot_Q810T7 [cytoplasm] -> Prostaglandin-F1Alpha [extracellular]
   Genes: Slc22a30

2012. Organic anion transporter 5 Utilized transport
   Prostaglandin-F1Alpha [extracellular] + 1.82202 prot_Q8VCA0 [cytoplasm] -> Prostaglandin-F1Alpha [cytoplasm]
   Genes: Slc22a19

2013. Organic anion transporter 5 Utilized transport (reversible)
   Prostaglandin-F1Alpha [cytoplasm] + 1.85833 prot_Q8BWE8 [cytoplasm] -> Prostaglandin-F1Alpha [extracellular]
   Genes: Slc22a28

2014. Organic anion transporter 5 Utilized transport
   Prostaglandin-F1Alpha [extracellular] + 1.8277 prot_Q8VDE6 [cytoplasm] -> Prostaglandin-F1Alpha [cytoplasm]
   Genes: Slc22a26

2015. Organic anion transporter 5 Utilized transport
   Prostaglandin-F1Alpha [extracellular] + 1.52975 prot_A0JNU1 [cytoplasm] -> Prostaglandin-F1Alpha [cytoplasm]
   Genes: Slc22a29

2016. Organic anion transporter 5 Utilized transport
   Prostaglandin-F1Alpha [extracellular] + 1.63348 prot_Q810T7 [cytoplasm] -> Prostaglandin-F1Alpha [cytoplasm]
   Genes: Slc22a30

2017. Organic anion transporter 5 Utilized transport
   Prostaglandin-F1Alpha [extracellular] + 1.85833 prot_Q8BWE8 [cytoplasm] -> Prostaglandin-F1Alpha [cytoplasm]
   Genes: Slc22a28

2018. Resistance-Nodulation-Cell Division (RND) TCDB:2.A.60.1.2 (reversible)
   Reduced Glutathione [extracellular] + Bicarbonate [extracellular] + Prostaglandin F2Alpha [cytoplasm] + 2.03531 prot_Q3TED0 [cytoplasm] -> Reduced Glutathione [cytoplasm] + Bicarbonate [cytoplasm] + Prostaglandin F2Alpha [extracellular]
   Genes: Slco2a1

2019. Resistance-Nodulation-Cell Division (RND) TCDB:2.A.60.1.2
   Reduced Glutathione [cytoplasm] + Bicarbonate [cytoplasm] + 2.03531 prot_Q3TED0 [cytoplasm] + W-Hydroxyl Arachidonic Acid [extracellular] -> Reduced Glutathione [extracellular] + Bicarbonate [extracellular] + W-Hydroxyl Arachidonic Acid [cytoplasm]
   Genes: Slco2a1

2020. Resistance-Nodulation-Cell Division (RND) TCDB:2.A.60.1.2 (reversible)
   Prostaglandin-F2Beta [cytoplasm] + Reduced Glutathione [extracellular] + Bicarbonate [extracellular] + 2.03531 prot_Q3TED0 [cytoplasm] -> Prostaglandin-F2Beta [extracellular] + Reduced Glutathione [cytoplasm] + Bicarbonate [cytoplasm]
   Genes: Slco2a1

2021. Resistance-Nodulation-Cell Division (RND) TCDB:2.A.60.1.5
   Glutathionyl-Leuc4 [cytoplasm] + Prostaglandin-F2Beta [extracellular] + Bicarbonate [cytoplasm] + 0.0292857 prot_Q8BZU3 [cytoplasm] -> Glutathionyl-Leuc4 [extracellular] + Prostaglandin-F2Beta [cytoplasm] + Bicarbonate [extracellular]
   Genes: Slco2b1

2022. Organic anion transporter 5 Utilized transport (reversible)
   Prostaglandin-F2Beta [cytoplasm] + 1.85737 prot_Q76M72 [cytoplasm] -> Prostaglandin-F2Beta [extracellular]
   Genes: Slc22a27

2023. Resistance-Nodulation-Cell Division (RND) TCDB:2.A.60.1.5
   1-(S-Glutathionyl)-2,4-Dinitrobenzene [cytoplasm] + Prostaglandin-F2Beta [extracellular] + Bicarbonate [cytoplasm] + 0.0090418 prot_Q8BZU3 [cytoplasm] -> 1-(S-Glutathionyl)-2,4-Dinitrobenzene [extracellular] + Prostaglandin-F2Beta [cytoplasm] + Bicarbonate [extracellular]
   Genes: Slco2b1

2024. Organic anion transporter 5 Utilized transport (reversible)
   Prostaglandin-F2Beta [cytoplasm] + 1.82202 prot_Q8VCA0 [cytoplasm] -> Prostaglandin-F2Beta [extracellular]
   Genes: Slc22a19

2025. Resistance-Nodulation-Cell Division (RND) TCDB:2.A.60.1.5
   S-Glutathionyl-Ethacrynic-Acid [cytoplasm] + Prostaglandin-F2Beta [extracellular] + Bicarbonate [cytoplasm] + 0.0292857 prot_Q8BZU3 [cytoplasm] -> S-Glutathionyl-Ethacrynic-Acid [extracellular] + Prostaglandin-F2Beta [cytoplasm] + Bicarbonate [extracellular]
   Genes: Slco2b1

2026. Organic anion transporter 5 Utilized transport (reversible)
   Prostaglandin-F2Beta [cytoplasm] + 1.8277 prot_Q8VDE6 [cytoplasm] -> Prostaglandin-F2Beta [extracellular]
   Genes: Slc22a26

2027. Resistance-Nodulation-Cell Division (RND) TCDB:2.A.60.1.2
   Prostaglandin-F2Beta [extracellular] + Reduced Glutathione [cytoplasm] + Bicarbonate [cytoplasm] + 2.03531 prot_Q3TED0 [cytoplasm] -> Prostaglandin-F2Beta [cytoplasm] + Reduced Glutathione [extracellular] + Bicarbonate [extracellular]
   Genes: Slco2a1

2028. Organic anion transporter 5 Utilized transport (reversible)
   Prostaglandin-F2Beta [cytoplasm] + 1.52975 prot_A0JNU1 [cytoplasm] -> Prostaglandin-F2Beta [extracellular]
   Genes: Slc22a29

2029. Organic anion transporter 5 Utilized transport
   Prostaglandin-F2Beta [extracellular] + 1.85737 prot_Q76M72 [cytoplasm] -> Prostaglandin-F2Beta [cytoplasm]
   Genes: Slc22a27

2030. Organic anion transporter 5 Utilized transport (reversible)
   Prostaglandin-F2Beta [cytoplasm] + 1.63348 prot_Q810T7 [cytoplasm] -> Prostaglandin-F2Beta [extracellular]
   Genes: Slc22a30

2031. Organic anion transporter 5 Utilized transport
   Prostaglandin-F2Beta [extracellular] + 1.82202 prot_Q8VCA0 [cytoplasm] -> Prostaglandin-F2Beta [cytoplasm]
   Genes: Slc22a19

2032. Organic anion transporter 5 Utilized transport (reversible)
   Prostaglandin-F2Beta [cytoplasm] + 1.85833 prot_Q8BWE8 [cytoplasm] -> Prostaglandin-F2Beta [extracellular]
   Genes: Slc22a28

2033. Organic anion transporter 5 Utilized transport
   Prostaglandin-F2Beta [extracellular] + 1.8277 prot_Q8VDE6 [cytoplasm] -> Prostaglandin-F2Beta [cytoplasm]
   Genes: Slc22a26

2034. Organic anion transporter 5 Utilized transport
   Prostaglandin-F2Beta [extracellular] + 1.52975 prot_A0JNU1 [cytoplasm] -> Prostaglandin-F2Beta [cytoplasm]
   Genes: Slc22a29

2035. Organic anion transporter 5 Utilized transport
   Prostaglandin-F2Beta [extracellular] + 1.63348 prot_Q810T7 [cytoplasm] -> Prostaglandin-F2Beta [cytoplasm]
   Genes: Slc22a30

2036. Organic anion transporter 5 Utilized transport
   Prostaglandin-F2Beta [extracellular] + 1.85833 prot_Q8BWE8 [cytoplasm] -> Prostaglandin-F2Beta [cytoplasm]
   Genes: Slc22a28

2037. Resistance-Nodulation-Cell Division (RND) TCDB:2.A.60.1.2 (reversible)
   Prostaglandin-G2 [cytoplasm] + Reduced Glutathione [extracellular] + Bicarbonate [extracellular] + 2.03531 prot_Q3TED0 [cytoplasm] -> Prostaglandin-G2 [extracellular] + Reduced Glutathione [cytoplasm] + Bicarbonate [cytoplasm]
   Genes: Slco2a1

2038. Resistance-Nodulation-Cell Division (RND) TCDB:2.A.60.1.5
   Glutathionyl-Leuc4 [cytoplasm] + Prostaglandin-G2 [extracellular] + Bicarbonate [cytoplasm] + 0.00919093 prot_Q8BZU3 [cytoplasm] -> Glutathionyl-Leuc4 [extracellular] + Prostaglandin-G2 [cytoplasm] + Bicarbonate [extracellular]
   Genes: Slco2b1

2039. Organic anion transporter 5 Utilized transport (reversible)
   Prostaglandin-G2 [cytoplasm] + 0.872927 prot_Q76M72 [cytoplasm] -> Prostaglandin-G2 [extracellular]
   Genes: Slc22a27

2040. Resistance-Nodulation-Cell Division (RND) TCDB:2.A.60.1.5
   1-(S-Glutathionyl)-2,4-Dinitrobenzene [cytoplasm] + Prostaglandin-G2 [extracellular] + Bicarbonate [cytoplasm] + 0.0090418 prot_Q8BZU3 [cytoplasm] -> 1-(S-Glutathionyl)-2,4-Dinitrobenzene [extracellular] + Prostaglandin-G2 [cytoplasm] + Bicarbonate [extracellular]
   Genes: Slco2b1

2041. Organic anion transporter 5 Utilized transport (reversible)
   Prostaglandin-G2 [cytoplasm] + 1.98937 prot_Q8VCA0 [cytoplasm] -> Prostaglandin-G2 [extracellular]
   Genes: Slc22a19

2042. Resistance-Nodulation-Cell Division (RND) TCDB:2.A.60.1.5
   S-Glutathionyl-Ethacrynic-Acid [cytoplasm] + Prostaglandin-G2 [extracellular] + Bicarbonate [cytoplasm] + 0.00919093 prot_Q8BZU3 [cytoplasm] -> S-Glutathionyl-Ethacrynic-Acid [extracellular] + Prostaglandin-G2 [cytoplasm] + Bicarbonate [extracellular]
   Genes: Slco2b1

2043. Organic anion transporter 5 Utilized transport (reversible)
   Prostaglandin-G2 [cytoplasm] + 6.30603 prot_Q8VDE6 [cytoplasm] -> Prostaglandin-G2 [extracellular]
   Genes: Slc22a26

2044. Resistance-Nodulation-Cell Division (RND) TCDB:2.A.60.1.2
   Prostaglandin-G2 [extracellular] + Reduced Glutathione [cytoplasm] + Bicarbonate [cytoplasm] + 2.03531 prot_Q3TED0 [cytoplasm] -> Prostaglandin-G2 [cytoplasm] + Reduced Glutathione [extracellular] + Bicarbonate [extracellular]
   Genes: Slco2a1

2045. Organic anion transporter 5 Utilized transport (reversible)
   Prostaglandin-G2 [cytoplasm] + 0.359308 prot_A0JNU1 [cytoplasm] -> Prostaglandin-G2 [extracellular]
   Genes: Slc22a29

2046. Organic anion transporter 5 Utilized transport
   Prostaglandin-G2 [extracellular] + 0.872927 prot_Q76M72 [cytoplasm] -> Prostaglandin-G2 [cytoplasm]
   Genes: Slc22a27

2047. Organic anion transporter 5 Utilized transport (reversible)
   Prostaglandin-G2 [cytoplasm] + 0.702553 prot_Q810T7 [cytoplasm] -> Prostaglandin-G2 [extracellular]
   Genes: Slc22a30

2048. Organic anion transporter 5 Utilized transport
   Prostaglandin-G2 [extracellular] + 1.98937 prot_Q8VCA0 [cytoplasm] -> Prostaglandin-G2 [cytoplasm]
   Genes: Slc22a19

2049. Organic anion transporter 5 Utilized transport (reversible)
   Prostaglandin-G2 [cytoplasm] + 0.306334 prot_Q8BWE8 [cytoplasm] -> Prostaglandin-G2 [extracellular]
   Genes: Slc22a28

2050. Organic anion transporter 5 Utilized transport
   Prostaglandin-G2 [extracellular] + 6.30603 prot_Q8VDE6 [cytoplasm] -> Prostaglandin-G2 [cytoplasm]
   Genes: Slc22a26

2051. Organic anion transporter 5 Utilized transport
   Prostaglandin-G2 [extracellular] + 0.359308 prot_A0JNU1 [cytoplasm] -> Prostaglandin-G2 [cytoplasm]
   Genes: Slc22a29

2052. Organic anion transporter 5 Utilized transport
   Prostaglandin-G2 [extracellular] + 0.702553 prot_Q810T7 [cytoplasm] -> Prostaglandin-G2 [cytoplasm]
   Genes: Slc22a30

2053. Organic anion transporter 5 Utilized transport
   Prostaglandin-G2 [extracellular] + 0.306334 prot_Q8BWE8 [cytoplasm] -> Prostaglandin-G2 [cytoplasm]
   Genes: Slc22a28

2054. Resistance-Nodulation-Cell Division (RND) TCDB:2.A.60.1.2 (reversible)
   Reduced Glutathione [extracellular] + Bicarbonate [extracellular] + Prostaglandin H2 [cytoplasm] + 2.03531 prot_Q3TED0 [cytoplasm] -> Reduced Glutathione [cytoplasm] + Bicarbonate [cytoplasm] + Prostaglandin H2 [extracellular]
   Genes: Slco2a1

2055. Resistance-Nodulation-Cell Division (RND) TCDB:2.A.60.1.2
   Reduced Glutathione [cytoplasm] + Bicarbonate [cytoplasm] + Leukotriene A4 [extracellular] + 2.03531 prot_Q3TED0 [cytoplasm] -> Reduced Glutathione [extracellular] + Bicarbonate [extracellular] + Leukotriene A4 [cytoplasm]
   Genes: Slco2a1

2056. Resistance-Nodulation-Cell Division (RND) TCDB:2.A.60.1.2 (reversible)
   Reduced Glutathione [extracellular] + Bicarbonate [extracellular] + Prostaglandin I2 [cytoplasm] + 2.03531 prot_Q3TED0 [cytoplasm] -> Reduced Glutathione [cytoplasm] + Bicarbonate [cytoplasm] + Prostaglandin I2 [extracellular]
   Genes: Slco2a1

2057. Resistance-Nodulation-Cell Division (RND) TCDB:2.A.60.1.2
   Reduced Glutathione [cytoplasm] + Bicarbonate [cytoplasm] + Leukotriene B4 [extracellular] + 2.03531 prot_Q3TED0 [cytoplasm] -> Reduced Glutathione [extracellular] + Bicarbonate [extracellular] + Leukotriene B4 [cytoplasm]
   Genes: Slco2a1

2058. Leukotriene B4 transmembrane (homo sapiens) transport (reversible)
   Leukotriene B4 [cytoplasm] + 0.923807 prot_Q76M72 [cytoplasm] -> Leukotriene B4 [extracellular]
   Genes: Slc22a27

2059. Leukotriene B4 transmembrane (homo sapiens) transport
   Leukotriene B4 [extracellular] + 0.923807 prot_Q76M72 [cytoplasm] -> Leukotriene B4 [cytoplasm]
   Genes: Slc22a27

2060. Leukotriene B4 transmembrane (homo sapiens) transport (reversible)
   Leukotriene B4 [cytoplasm] + 2.15765 prot_Q8VCA0 [cytoplasm] -> Leukotriene B4 [extracellular]
   Genes: Slc22a19

2061. Leukotriene B4 transmembrane (homo sapiens) transport
   Leukotriene B4 [extracellular] + 2.15765 prot_Q8VCA0 [cytoplasm] -> Leukotriene B4 [cytoplasm]
   Genes: Slc22a19

2062. Leukotriene B4 transmembrane (homo sapiens) transport (reversible)
   Leukotriene B4 [cytoplasm] + 6.52111 prot_Q8VDE6 [cytoplasm] -> Leukotriene B4 [extracellular]
   Genes: Slc22a26

2063. Leukotriene B4 transmembrane (homo sapiens) transport
   Leukotriene B4 [extracellular] + 6.52111 prot_Q8VDE6 [cytoplasm] -> Leukotriene B4 [cytoplasm]
   Genes: Slc22a26

2064. Leukotriene B4 transmembrane (homo sapiens) transport (reversible)
   Leukotriene B4 [cytoplasm] + 0.378487 prot_A0JNU1 [cytoplasm] -> Leukotriene B4 [extracellular]
   Genes: Slc22a29

2065. Leukotriene B4 transmembrane (homo sapiens) transport
   Leukotriene B4 [extracellular] + 0.378487 prot_A0JNU1 [cytoplasm] -> Leukotriene B4 [cytoplasm]
   Genes: Slc22a29

2066. Leukotriene B4 transmembrane (homo sapiens) transport (reversible)
   Leukotriene B4 [cytoplasm] + 0.7435 prot_Q810T7 [cytoplasm] -> Leukotriene B4 [extracellular]
   Genes: Slc22a30

2067. Leukotriene B4 transmembrane (homo sapiens) transport
   Leukotriene B4 [extracellular] + 0.7435 prot_Q810T7 [cytoplasm] -> Leukotriene B4 [cytoplasm]
   Genes: Slc22a30

2068. Leukotriene B4 transmembrane (homo sapiens) transport (reversible)
   Leukotriene B4 [cytoplasm] + 0.322685 prot_Q8BWE8 [cytoplasm] -> Leukotriene B4 [extracellular]
   Genes: Slc22a28

2069. Leukotriene B4 transmembrane (homo sapiens) transport
   Leukotriene B4 [extracellular] + 0.322685 prot_Q8BWE8 [cytoplasm] -> Leukotriene B4 [cytoplasm]
   Genes: Slc22a28

2070. Resistance-Nodulation-Cell Division (RND) TCDB:2.A.60.1.5
   Glutathionyl-Leuc4 [cytoplasm] + Bicarbonate [cytoplasm] + Leukotriene B4 [extracellular] + 0.00918774 prot_Q8BZU3 [cytoplasm] -> Glutathionyl-Leuc4 [extracellular] + Bicarbonate [extracellular] + Leukotriene B4 [cytoplasm]
   Genes: Slco2b1

2071. Resistance-Nodulation-Cell Division (RND) TCDB:2.A.60.1.5
   1-(S-Glutathionyl)-2,4-Dinitrobenzene [cytoplasm] + Bicarbonate [cytoplasm] + Leukotriene B4 [extracellular] + 0.0090418 prot_Q8BZU3 [cytoplasm] -> 1-(S-Glutathionyl)-2,4-Dinitrobenzene [extracellular] + Bicarbonate [extracellular] + Leukotriene B4 [cytoplasm]
   Genes: Slco2b1

2072. Resistance-Nodulation-Cell Division (RND) TCDB:2.A.60.1.5
   S-Glutathionyl-Ethacrynic-Acid [cytoplasm] + Bicarbonate [cytoplasm] + Leukotriene B4 [extracellular] + 0.00918774 prot_Q8BZU3 [cytoplasm] -> S-Glutathionyl-Ethacrynic-Acid [extracellular] + Bicarbonate [extracellular] + Leukotriene B4 [cytoplasm]
   Genes: Slco2b1

2073. Resistance-Nodulation-Cell Division (RND) TCDB:2.A.60.1.2
   Reduced Glutathione [cytoplasm] + Bicarbonate [cytoplasm] + Leukotriene F4 [extracellular] + 2.03531 prot_Q3TED0 [cytoplasm] -> Reduced Glutathione [extracellular] + Bicarbonate [extracellular] + Leukotriene F4 [cytoplasm]
   Genes: Slco2a1

2074. Leukotriene F4 transport (reversible)
   Leukotriene F4 [cytoplasm] + 1.41831 prot_Q76M72 [cytoplasm] -> Leukotriene F4 [extracellular]
   Genes: Slc22a27

2075. Leukotriene F4 transport
   Leukotriene F4 [extracellular] + 1.41831 prot_Q76M72 [cytoplasm] -> Leukotriene F4 [cytoplasm]
   Genes: Slc22a27

2076. Leukotriene F4 transport (reversible)
   Leukotriene F4 [cytoplasm] + 3.50965 prot_Q8VCA0 [cytoplasm] -> Leukotriene F4 [extracellular]
   Genes: Slc22a19

2077. Leukotriene F4 transport
   Leukotriene F4 [extracellular] + 3.50965 prot_Q8VCA0 [cytoplasm] -> Leukotriene F4 [cytoplasm]
   Genes: Slc22a19

2078. Leukotriene F4 transport (reversible)
   Leukotriene F4 [cytoplasm] + 7.08001 prot_Q8VDE6 [cytoplasm] -> Leukotriene F4 [extracellular]
   Genes: Slc22a26

2079. Leukotriene F4 transport
   Leukotriene F4 [extracellular] + 7.08001 prot_Q8VDE6 [cytoplasm] -> Leukotriene F4 [cytoplasm]
   Genes: Slc22a26

2080. Leukotriene F4 transport (reversible)
   Leukotriene F4 [cytoplasm] + 0.59655 prot_A0JNU1 [cytoplasm] -> Leukotriene F4 [extracellular]
   Genes: Slc22a29

2081. Leukotriene F4 transport
   Leukotriene F4 [extracellular] + 0.59655 prot_A0JNU1 [cytoplasm] -> Leukotriene F4 [cytoplasm]
   Genes: Slc22a29

2082. Leukotriene F4 transport (reversible)
   Leukotriene F4 [cytoplasm] + 1.14149 prot_Q810T7 [cytoplasm] -> Leukotriene F4 [extracellular]
   Genes: Slc22a30

2083. Leukotriene F4 transport
   Leukotriene F4 [extracellular] + 1.14149 prot_Q810T7 [cytoplasm] -> Leukotriene F4 [cytoplasm]
   Genes: Slc22a30

2084. Leukotriene F4 transport (reversible)
   Leukotriene F4 [cytoplasm] + 0.5086 prot_Q8BWE8 [cytoplasm] -> Leukotriene F4 [extracellular]
   Genes: Slc22a28

2085. Leukotriene F4 transport
   Leukotriene F4 [extracellular] + 0.5086 prot_Q8BWE8 [cytoplasm] -> Leukotriene F4 [cytoplasm]
   Genes: Slc22a28

2086. Resistance-Nodulation-Cell Division (RND) TCDB:2.A.60.1.5
   Glutathionyl-Leuc4 [cytoplasm] + Bicarbonate [cytoplasm] + Leukotriene F4 [extracellular] + 0.0151218 prot_Q8BZU3 [cytoplasm] -> Glutathionyl-Leuc4 [extracellular] + Bicarbonate [extracellular] + Leukotriene F4 [cytoplasm]
   Genes: Slco2b1

2087. Resistance-Nodulation-Cell Division (RND) TCDB:2.A.60.1.5
   1-(S-Glutathionyl)-2,4-Dinitrobenzene [cytoplasm] + Bicarbonate [cytoplasm] + Leukotriene F4 [extracellular] + 0.0090418 prot_Q8BZU3 [cytoplasm] -> 1-(S-Glutathionyl)-2,4-Dinitrobenzene [extracellular] + Bicarbonate [extracellular] + Leukotriene F4 [cytoplasm]
   Genes: Slco2b1

2088. Resistance-Nodulation-Cell Division (RND) TCDB:2.A.60.1.5
   S-Glutathionyl-Ethacrynic-Acid [cytoplasm] + Bicarbonate [cytoplasm] + Leukotriene F4 [extracellular] + 0.0151218 prot_Q8BZU3 [cytoplasm] -> S-Glutathionyl-Ethacrynic-Acid [extracellular] + Bicarbonate [extracellular] + Leukotriene F4 [cytoplasm]
   Genes: Slco2b1

2089. Resistance-Nodulation-Cell Division (RND) TCDB:2.A.60.1.2
   Prostaglandin-A2 [extracellular] + Reduced Glutathione [cytoplasm] + Bicarbonate [cytoplasm] + 2.03531 prot_Q3TED0 [cytoplasm] -> Prostaglandin-A2 [cytoplasm] + Reduced Glutathione [extracellular] + Bicarbonate [extracellular]
   Genes: Slco2a1

2090. Organic anion transporter 5 Utilized transport (reversible)
   Prostaglandin-A2 [cytoplasm] + 1.82202 prot_Q8VCA0 [cytoplasm] -> Prostaglandin-A2 [extracellular]
   Genes: Slc22a19

2091. Organic anion transporter 5 Utilized transport
   Prostaglandin-A2 [extracellular] + 1.85737 prot_Q76M72 [cytoplasm] -> Prostaglandin-A2 [cytoplasm]
   Genes: Slc22a27

2092. Organic anion transporter 5 Utilized transport (reversible)
   Prostaglandin-A2 [cytoplasm] + 1.8277 prot_Q8VDE6 [cytoplasm] -> Prostaglandin-A2 [extracellular]
   Genes: Slc22a26

2093. Organic anion transporter 5 Utilized transport
   Prostaglandin-A2 [extracellular] + 1.82202 prot_Q8VCA0 [cytoplasm] -> Prostaglandin-A2 [cytoplasm]
   Genes: Slc22a19

2094. Organic anion transporter 5 Utilized transport (reversible)
   Prostaglandin-A2 [cytoplasm] + 1.52975 prot_A0JNU1 [cytoplasm] -> Prostaglandin-A2 [extracellular]
   Genes: Slc22a29

2095. Organic anion transporter 5 Utilized transport
   Prostaglandin-A2 [extracellular] + 1.8277 prot_Q8VDE6 [cytoplasm] -> Prostaglandin-A2 [cytoplasm]
   Genes: Slc22a26

2096. Organic anion transporter 5 Utilized transport (reversible)
   Prostaglandin-A2 [cytoplasm] + 1.63348 prot_Q810T7 [cytoplasm] -> Prostaglandin-A2 [extracellular]
   Genes: Slc22a30

2097. Organic anion transporter 5 Utilized transport
   Prostaglandin-A2 [extracellular] + 1.52975 prot_A0JNU1 [cytoplasm] -> Prostaglandin-A2 [cytoplasm]
   Genes: Slc22a29

2098. Organic anion transporter 5 Utilized transport (reversible)
   Prostaglandin-A2 [cytoplasm] + 1.85833 prot_Q8BWE8 [cytoplasm] -> Prostaglandin-A2 [extracellular]
   Genes: Slc22a28

2099. Organic anion transporter 5 Utilized transport
   Prostaglandin-A2 [extracellular] + 1.63348 prot_Q810T7 [cytoplasm] -> Prostaglandin-A2 [cytoplasm]
   Genes: Slc22a30

2100. Organic anion transporter 5 Utilized transport
   Prostaglandin-A2 [extracellular] + 1.85833 prot_Q8BWE8 [cytoplasm] -> Prostaglandin-A2 [cytoplasm]
   Genes: Slc22a28

2101. Resistance-Nodulation-Cell Division (RND) TCDB:2.A.60.1.2
   Reduced Glutathione [cytoplasm] + Bicarbonate [cytoplasm] + Prostaglandin D2 [extracellular] + 2.03531 prot_Q3TED0 [cytoplasm] -> Reduced Glutathione [extracellular] + Bicarbonate [extracellular] + Prostaglandin D2 [cytoplasm]
   Genes: Slco2a1

2102. Organic anion transporter 5 Utilized transport (reversible)
   Prostaglandin D2 [cytoplasm] + 3.56082 prot_Q76M72 [cytoplasm] -> Prostaglandin D2 [extracellular]
   Genes: Slc22a27

2103. Resistance-Nodulation-Cell Division (RND) TCDB:2.A.60.1.5
   Glutathionyl-Leuc4 [cytoplasm] + Bicarbonate [cytoplasm] + Prostaglandin D2 [extracellular] + 0.0292857 prot_Q8BZU3 [cytoplasm] -> Glutathionyl-Leuc4 [extracellular] + Bicarbonate [extracellular] + Prostaglandin D2 [cytoplasm]
   Genes: Slco2b1

2104. Organic anion transporter 5 Utilized transport (reversible)
   Prostaglandin D2 [cytoplasm] + 23.397 prot_Q8VCA0 [cytoplasm] -> Prostaglandin D2 [extracellular]
   Genes: Slc22a19

2105. Resistance-Nodulation-Cell Division (RND) TCDB:2.A.60.1.5
   1-(S-Glutathionyl)-2,4-Dinitrobenzene [cytoplasm] + Bicarbonate [cytoplasm] + Prostaglandin D2 [extracellular] + 0.0090418 prot_Q8BZU3 [cytoplasm] -> 1-(S-Glutathionyl)-2,4-Dinitrobenzene [extracellular] + Bicarbonate [extracellular] + Prostaglandin D2 [cytoplasm]
   Genes: Slco2b1

2106. Organic anion transporter 5 Utilized transport (reversible)
   Prostaglandin D2 [cytoplasm] + 9.76927 prot_Q8VDE6 [cytoplasm] -> Prostaglandin D2 [extracellular]
   Genes: Slc22a26

2107. Resistance-Nodulation-Cell Division (RND) TCDB:2.A.60.1.5
   S-Glutathionyl-Ethacrynic-Acid [cytoplasm] + Bicarbonate [cytoplasm] + Prostaglandin D2 [extracellular] + 0.0292857 prot_Q8BZU3 [cytoplasm] -> S-Glutathionyl-Ethacrynic-Acid [extracellular] + Bicarbonate [extracellular] + Prostaglandin D2 [cytoplasm]
   Genes: Slco2b1

2108. Organic anion transporter 5 Utilized transport (reversible)
   Prostaglandin D2 [cytoplasm] + 2.89452 prot_A0JNU1 [cytoplasm] -> Prostaglandin D2 [extracellular]
   Genes: Slc22a29

2109. Organic anion transporter 5 Utilized transport
   Prostaglandin D2 [extracellular] + 3.56082 prot_Q76M72 [cytoplasm] -> Prostaglandin D2 [cytoplasm]
   Genes: Slc22a27

2110. Organic anion transporter 5 Utilized transport (reversible)
   Prostaglandin D2 [cytoplasm] + 3.78618 prot_Q810T7 [cytoplasm] -> Prostaglandin D2 [extracellular]
   Genes: Slc22a30

2111. Organic anion transporter 5 Utilized transport
   Prostaglandin D2 [extracellular] + 23.397 prot_Q8VCA0 [cytoplasm] -> Prostaglandin D2 [cytoplasm]
   Genes: Slc22a19

2112. Organic anion transporter 5 Utilized transport (reversible)
   Prostaglandin D2 [cytoplasm] + 1.85433 prot_Q8BWE8 [cytoplasm] -> Prostaglandin D2 [extracellular]
   Genes: Slc22a28

2113. Organic anion transporter 5 Utilized transport
   Prostaglandin D2 [extracellular] + 9.76927 prot_Q8VDE6 [cytoplasm] -> Prostaglandin D2 [cytoplasm]
   Genes: Slc22a26

2114. Organic anion transporter 5 Utilized transport
   Prostaglandin D2 [extracellular] + 2.89452 prot_A0JNU1 [cytoplasm] -> Prostaglandin D2 [cytoplasm]
   Genes: Slc22a29

Subsystem: Transport, extracellular